Cardiolipin Biosynthesis CL(14:1(9Z)/16:1(9Z)/18:1(11Z)/20:4(8Z,11Z,14Z,17Z)) (SMP0097339, PW098362)

Organism: Drosophila melanogaster
Category: Metabolic

Summary:
Cardiolipin (CL) is an important component of the inner mitochondrial membrane where it constitutes about 20% of the total lipid composition. It is essential for the optimal function of numerous enzymes that are involved in mitochondrial energy metabolism (Wikipedia). Cardiolipin biosynthesis occurs mainly in the mitochondria, but there also exists an alternative synthesis route for CDP-diacylglycerol that takes place in the endoplasmic reticulum. This second route may supplement this pathway. All membrane-localized enzymes are coloured dark green in the image. First, dihydroxyacetone phosphate (or glycerone phosphate) from glycolysis is used by the cytosolic enzyme glycerol-3-phosphate dehydrogenase [NAD(+)] to synthesize sn-glycerol 3-phosphate. Second, the mitochondrial outer membrane enzyme glycerol-3-phosphate acyltransferase esterifies an acyl-group to the sn-1 position of sn-glycerol 3-phosphate to form 1-acyl-sn-glycerol 3-phosphate (lysophosphatidic acid or LPA). Third, the enzyme 1-acyl-sn-glycerol-3-phosphate acyltransferase converts LPA into phosphatidic acid (PA or 1,2-diacyl-sn-glycerol 3-phosphate) by esterifying an acyl-group to the sn-2 position of the glycerol backbone. PA is then transferred to the inner mitochondrial membrane to continue cardiolipin synthesis. Fourth, magnesium-dependent phosphatidate cytidylyltransferase catalyzes the conversion of PA into CDP-diacylglycerol. Fifth, CDP-diacylglycerol--glycerol-3-phosphate 3-phosphatidyltransferase synthesizes phosphatidylglycerophosphate (PGP). Sixth, phosphatidylglycerophosphatase and protein-tyrosine phosphatase dephosphorylates PGP to form phosphatidylglycerol (PG). Last, cardiolipin synthase catalyzes the synthesis of cardiolipin by transferring a phosphatidyl group from a second CDP-diacylglycerol to PG. It requires a divalent metal cation cofactor.

Proteins:
Phosphatidate cytidylyltransferase (CdsA-RA, B6IDT4); BcDNA.GH07066 (mino, Q9Y137); 1-acyl-sn-glycerol-3-phosphate acyltransferase (Agpat1, Q9VYJ4); Glycerol-3-phosphate dehydrogenase [NAD(+)], cytoplasmic (Gpdh, Q9VML0); CDP-diacylglycerol--glycerol-3-phosphate 3-phosphatidyltransferase (PL D, Q9VE36); Phosphatidylglycerophosphatase and protein-tyrosine phosphatase 1 (PTPMT1, Q9VCI6); Probable cardiolipin synthase (CMP-forming) (CLS, Q9VBN4)

Metabolites:
CDP-DG(14:1(9Z)/16:1(9Z)); CDP-DG(18:1(11Z)/20:4(8Z,11Z,14Z,17Z)); CL(14:1(9Z)/16:1(9Z)/18:1(11Z)/20:4(8Z,11Z,14Z,17Z)); Coenzyme A; Cytidine monophosphate; Cytidine triphosphate; Dihydroxyacetone phosphate; Glycerol 3-phosphate; Hydrogen Ion; LPA(14:1(9Z)/0:0); Myristoleoyl-CoA; NAD; NADH; PA(14:1(9Z)/16:1(9Z)); PG(14:1(9Z)/16:1(9Z)); PGP(14:1(9Z)/16:1(9Z)); Palmitoleyl-CoA; Phosphate; Pyrophosphate; Water

Reactions:
1. NADH + Dihydroxyacetone phosphate + Hydrogen Ion => NAD + Glycerol 3-phosphate; catalyst: Glycerol-3-phosphate dehydrogenase [NAD(+)], cytoplasmic (Gpdh)
2. Myristoleoyl-CoA + Glycerol 3-phosphate => Coenzyme A + LPA(14:1(9Z)/0:0); catalyst: BcDNA.GH07066 (mino)
3. LPA(14:1(9Z)/0:0) + Palmitoleyl-CoA => Coenzyme A + PA(14:1(9Z)/16:1(9Z)); catalyst: 1-acyl-sn-glycerol-3-phosphate acyltransferase (Agpat1)
4. Transport: PA(14:1(9Z)/16:1(9Z)) [Mitochondrial Outer Membrane] => PA(14:1(9Z)/16:1(9Z)) [Mitochondrial Inner Membrane]
5. PA(14:1(9Z)/16:1(9Z)) + Cytidine triphosphate => CDP-DG(14:1(9Z)/16:1(9Z)) + Pyrophosphate; catalyst: Phosphatidate cytidylyltransferase (CdsA-RA); EC 2.7.7.41
6. CDP-DG(14:1(9Z)/16:1(9Z)) + Glycerol 3-phosphate => PGP(14:1(9Z)/16:1(9Z)) + Cytidine monophosphate; catalyst: CDP-diacylglycerol--glycerol-3-phosphate 3-phosphatidyltransferase (PL D); EC 2.7.8.5
7. PGP(14:1(9Z)/16:1(9Z)) + Water => PG(14:1(9Z)/16:1(9Z)) + Phosphate; catalyst: Phosphatidylglycerophosphatase and protein-tyrosine phosphatase 1 (PTPMT1)
8. PG(14:1(9Z)/16:1(9Z)) + CDP-DG(18:1(11Z)/20:4(8Z,11Z,14Z,17Z)) => CL(14:1(9Z)/16:1(9Z)/18:1(11Z)/20:4(8Z,11Z,14Z,17Z)) + Cytidine monophosphate; catalyst: Probable cardiolipin synthase (CMP-forming) (CLS)

Linked pathways:
Glycolysis via Dihydroxyacetone phosphate